molybdopterin biosynthesis in an organism or community that the file does not name
Subsystem of Mergem of  translated to metanetx (mergem v1.1.0) (natJimenez/eukaryo_methods), a genome-scale metabolic model of an organism or community that the file does not name. It holds 5 reactions and 6 genes.

1. GTP 3',8'-cyclase (MNXR122271)
   S-adenosyl-L-methionine + GTP + a reduced unknown electron carrier -> H+ + L-methionine + 5'-deoxyadenosine + an oxidized unknown electron carrier + (8S)-3',8-cyclo-7,8-dihydroguanosine 5'-triphosphate  (cytosol)
   Genes: gp_EGW__ZERO____FIVE____FIVE____SEVEN____TWO______FOUR____SIX______ONE__

2. cyclic pyranopterin monophosphate synthase (MNXR121181)
   (8S)-3',8-cyclo-7,8-dihydroguanosine 5'-triphosphate -> cyclic pyranopterin phosphate + diphosphate  (cytosol)
   Genes: gp_EGW__ZERO____FIVE____FIVE____SEVEN____TWO______FOUR____SIX______ONE__

3. molybdopterin synthase (MNXR122272)
   cyclic pyranopterin phosphate + 2 a thiocarboxylated + H2O -> molybdopterin + 2 a small subunit of molybdopterin synthase + 4 H+  (cytosol)
   Genes: gp_EGW__ONE____ZERO____ONE____THREE____EIGHT______FOUR____SIX______ONE__ or gp_EGV__NINE____TWO____ONE____EIGHT____ZERO______FOUR____SIX______ONE__

4. molybdopterin adenylyltransferase (MNXR101730)
   H+ + molybdopterin + ATP -> molybdopterin adenine dinucleotide + diphosphate  (cytosol)
   Genes: gp_EGW__ZERO____THREE____SEVEN____ONE____SEVEN______FOUR____SIX______ONE__ or gp_EGW__ZERO____THREE____SEVEN____ONE____SIX______FOUR____SIX______ONE__ or gp_EGW__ZERO____TWO____TWO____ONE____SEVEN______FOUR____SIX______ONE__

5. molybdopterin molybdotransferase (MNXR190076)
   molybdopterin adenine dinucleotide + molybdate + H+ -> MoO2-molybdopterin cofactor + AMP + H2O  (cytosol)
   Genes: gp_EGW__ZERO____THREE____SEVEN____ONE____SEVEN______FOUR____SIX______ONE__ or gp_EGW__ZERO____THREE____SEVEN____ONE____SIX______FOUR____SIX______ONE__ or gp_EGW__ZERO____TWO____TWO____ONE____SEVEN______FOUR____SIX______ONE__

Genes: gp_EGW__ZERO____FIVE____FIVE____SEVEN____TWO______FOUR____SIX______ONE__, gp_EGW__ONE____ZERO____ONE____THREE____EIGHT______FOUR____SIX______ONE__, gp_EGV__NINE____TWO____ONE____EIGHT____ZERO______FOUR____SIX______ONE__, gp_EGW__ZERO____THREE____SEVEN____ONE____SEVEN______FOUR____SIX______ONE__, gp_EGW__ZERO____THREE____SEVEN____ONE____SIX______FOUR____SIX______ONE__, gp_EGW__ZERO____TWO____TWO____ONE____SEVEN______FOUR____SIX______ONE__